One subsystem of Path2Models BMID000000141405, a genome-scale metabolic model of Acinetobacter baumannii (strain AYE): 3 reactions and 5 genes.
The model assigns no subsystems; reactions are grouped by the KEGG pathway of their KEGG reaction, so a group may be only a fragment of its pathway. Arrows are two-way because the pipeline did not curate directions.

1. L-tyrosine:2-oxoglutarate aminotransferase, EC 2.6.1.1, 2.6.1.5, 2.6.1.57, 2.6.1.9
   2-oxoglutarate + L-tyrosine zwitterion ⇌ 3-(4-hydroxyphenyl)pyruvate + L-glutamate  (intracellular)
   Genes: ABAYE0951 or ABAYE3130 or ABAYE3795 or MetaCyc_GJXF_3659_MONOMER
   KEGG R00734

2. L-Tyrosine:oxygen oxidoreductase (deaminating), EC 1.4.3.2
   H(+) + H2O + dioxygen + L-tyrosine zwitterion ⇌ H(+) + NH4(+) + 3-(4-hydroxyphenyl)pyruvate + hydrogen peroxide  (intracellular)
   Genes: ABAYE0951 or ABAYE3130 or ABAYE3795
   KEGG R00729

3. 4-(2-Aminoethyl)-1,2-benzenediol:oxygen oxidoreductase(deaminating)(flavin-containing), EC 1.4.3.21, 1.4.3.4, 1.4.3.6, 1.4.9.2
   H2O + dopamine + dioxygen ⇌ 3,4-dihydroxyphenylacetaldehyde + NH4(+) + hydrogen peroxide  (intracellular)
   Genes: ABAYE1710
   KEGG R04300

Subsystem: Isoquinoline alkaloid biosynthesis